A KEGG organism pathway
Organism: Bacillus sp. NSP9.1 (Prokaryotes > Bacteria > Bacilli > Bacillus)
Projected from a reference pathway through KEGG orthologs, so not all of it need apply to this organism.
Only part of this genome's gene assignments is listed here. (part 2 of 2)

Further reactions:
- UDP <=> dUDP. dUDP + Thioredoxin disulfide + H2O <=> Thioredoxin + UDP (R02018, EC 1.17.4.1). Catalysed by ribonucleoside-diphosphate reductase alpha chain: nrdE.
- Oxaloacetate <=> Phosphoenolpyruvate. ATP + Oxaloacetate <=> ADP + Phosphoenolpyruvate + CO2 (R00341, EC 4.1.1.49). Catalysed by phosphoenolpyruvate carboxykinase (ATP): pckA (M654_018580).
- 2-C-Methyl-D-erythritol 2,4-cyclodiphosphate <=> 1-Hydroxy-2-methyl-2-butenyl 4-diphosphate. 2-C-Methyl-D-erythritol 2,4-cyclodiphosphate + 2 Reduced ferredoxin <=> 1-Hydroxy-2-methyl-2-butenyl 4-diphosphate + H2O + 2 Oxidized ferredoxin (R08689, EC 1.17.7.1). Catalysed by (E)-4-hydroxy-3-methylbut-2-enyl-diphosphate synthase: ispG (M654_015965).
- 2-C-Methyl-D-erythritol 2,4-cyclodiphosphate <=> 1-Hydroxy-2-methyl-2-butenyl 4-diphosphate. 1-Hydroxy-2-methyl-2-butenyl 4-diphosphate + H2O + Oxidized flavodoxin <=> 2-C-Methyl-D-erythritol 2,4-cyclodiphosphate + Reduced flavodoxin (R10859, EC 1.17.7.3). Catalysed by (E)-4-hydroxy-3-methylbut-2-enyl-diphosphate synthase: ispG.
- Anthraniloyl-CoA <=> 2-Methylquinolin-4-ol. Anthraniloyl-CoA + 2 Malonyl-CoA <=> 2-Methylquinolin-4-ol + 3 CO2 + 3 CoA (R12049, EC 2.3.1.-). Catalysed by acyl carrier protein: acpP (M654_010905).
- Pantetheine 4'-phosphate <=> Dephospho-CoA. ATP + Pantetheine 4'-phosphate <=> Diphosphate + Dephospho-CoA (R03035, EC 2.7.7.3). Catalysed by pantetheine-phosphate adenylyltransferase: coaD (M654_010450).
- 7-Carboxy-7-carbaguanine <=> 7-Cyano-7-carbaguanine. 2 ATP + Ammonia + 7-Carboxy-7-carbaguanine <=> 2 AMP + 2 Diphosphate + 7-Cyano-7-carbaguanine (R09978, EC 6.3.4.20). Catalysed by 7-cyano-7-deazaguanine synthase: queC (M654_009725).
- 7-Cyano-7-carbaguanine <=> 7-Aminomethyl-7-carbaguanine. 7-Aminomethyl-7-carbaguanine + 2 NADP+ <=> 7-Cyano-7-carbaguanine + 2 NADPH + 2 H+ (R07605, EC 1.7.1.13). Catalysed by 7-cyano-7-deazaguanine reductase: queF (M654_009740).
- Acetyl phosphate <=> Acetyl-CoA. Acetyl-CoA + Orthophosphate <=> CoA + Acetyl phosphate (R00230, EC 2.3.1.8). Catalysed by phosphate acetyltransferase: pta (M654_002395).
- 10-Formyltetrahydrofolate <=> 5,10-Methenyltetrahydrofolate. 5,10-Methenyltetrahydrofolate + H2O <=> 10-Formyltetrahydrofolate + H+ (R01655, EC 3.5.4.9). Catalysed by methylenetetrahydrofolate dehydrogenase (NADP+) / methenyltetrahydrofolate cyclohydrolase: folD (M654_015560).
- 5,10-Methenyltetrahydrofolate <=> 5,10-Methylenetetrahydrofolate. 5,10-Methylenetetrahydrofolate + NADP+ <=> 5,10-Methenyltetrahydrofolate + NADPH (R01220, EC 1.5.1.5). Catalysed by methylenetetrahydrofolate dehydrogenase (NADP+) / methenyltetrahydrofolate cyclohydrolase: folD.
- D-Galactonate <=> 2-Dehydro-3-deoxy-D-galactonate. D-Galactonate <=> 2-Dehydro-3-deoxy-D-galactonate + H2O (R03033, EC 4.2.1.6). Catalysed by galactonate dehydratase: dgoD (M654_002085).
- Inosine <=> Hypoxanthine. Inosine + Orthophosphate <=> Hypoxanthine + alpha-D-Ribose 1-phosphate (R01863, EC 2.4.2.1). Catalysed by purine-nucleoside phosphorylase: deoD.
- Thiamin monophosphate <=> Thiamine. Thiamin monophosphate + H2O <=> Thiamine + Orthophosphate (R02135, EC 3.1.3.1). Catalysed by alkaline phosphatase: phoB.
- Isocitrate <=> Glyoxylate. Isocitrate <=> Succinate + Glyoxylate (R00479, EC 4.1.3.1). Catalysed by isocitrate/methylisocitrate lyase: aceA.
- Dethiobiotin <=> Biotin. Dethiobiotin + Sulfur donor + 2 S-Adenosyl-L-methionine + 2 e- + 2 H+ <=> Biotin + 2 L-Methionine + 2 5'-Deoxyadenosine (R01078, EC 2.8.1.6). Catalysed by biotin synthase: bioB (M654_019570).
- L-Threonine <=> 2-Oxobutanoate. L-Threonine <=> 2-Oxobutanoate + Ammonia (R00996, EC 4.3.1.19). Catalysed by threonine dehydratase: ilvA (M654_014100).
- S-Adenosyl-L-homocysteine <=> S-Ribosyl-L-homocysteine. S-Adenosyl-L-homocysteine + H2O <=> S-Ribosyl-L-homocysteine + Adenine (R00194, EC 3.2.2.9). Catalysed by adenosylhomocysteine nucleosidase: mtnN.
- L-Arginine <=> L-Ornithine + Urea. L-Arginine + H2O <=> L-Ornithine + Urea (R00551, EC 3.5.3.1). Catalysed by arginase: rocF (M654_021490).
- L-Aspartate <=> beta-Alanine. L-Aspartate <=> beta-Alanine + CO2 (R00489, EC 4.1.1.11). Catalysed by aspartate 1-decarboxylase: panD (M654_014415).
- Sarcosine <=> Glycine. Sarcosine + H2O + Oxygen <=> Glycine + Formaldehyde + Hydrogen peroxide (R00610, EC 1.5.3.1). Catalysed by sarcosine oxidase: solA (M654_006760).
- L-Serine <=> Pyruvate. L-Serine <=> Pyruvate + Ammonia (R00220, EC 4.3.1.19). Catalysed by threonine dehydratase: ilvA.
- N6-(1,2-Dicarboxyethyl)-AMP <=> AMP. N6-(1,2-Dicarboxyethyl)-AMP <=> Fumarate + AMP (R01083, EC 4.3.2.2). Catalysed by adenylosuccinate lyase: purB.
- Xanthosine 5'-phosphate <=> GMP. ATP + Xanthosine 5'-phosphate + Ammonia <=> AMP + Diphosphate + GMP (R01230, EC 6.3.5.2). Catalysed by GMP synthase (glutamine-hydrolysing): guaA (M654_020055).
- Xanthosine 5'-phosphate <=> GMP. ATP + Xanthosine 5'-phosphate + L-Glutamine + H2O <=> AMP + Diphosphate + GMP + L-Glutamate (R01231, EC 6.3.5.2). Catalysed by GMP synthase (glutamine-hydrolysing): guaA.
- Agmatine <=> Putrescine. Agmatine + H2O <=> Putrescine + Urea (R01157, EC 3.5.3.11). Catalysed by agmatinase: speB (M654_002505).
- Adenylyl sulfate <=> 3'-Phosphoadenylyl sulfate. ATP + Adenylyl sulfate <=> ADP + 3'-Phosphoadenylyl sulfate (R00509, EC 2.7.1.25). Catalysed by adenylylsulfate kinase: cysC (M654_010745).
- Sulfite <=> Hydrogen sulfide. Hydrogen sulfide + 3 NADP+ + 3 H2O <=> Sulfite + 3 NADPH + 3 H+ (R00858, EC 1.8.1.2). Catalysed by sulfite reductase (NADPH) hemoprotein beta-component: cysI (M654_008885).
- (R)-2-Methylmalate <=> 2-Methylmaleate. (R)-2-Methylmalate <=> 2-Methylmaleate + H2O (R03896, EC 4.2.1.35). Catalysed by 3-isopropylmalate/(R)-2-methylmalate dehydratase small subunit: leuD (M654_017415).
- 2-Methylmaleate <=> D-erythro-3-Methylmalate. 2-Methylmaleate + H2O <=> D-erythro-3-Methylmalate (R03898, EC 4.2.1.35). Catalysed by 3-isopropylmalate/(R)-2-methylmalate dehydratase small subunit: leuD.
- D-erythro-3-Methylmalate <=> 2-Oxobutanoate. 2-Oxobutanoate + CO2 + NADH + H+ <=> D-erythro-3-Methylmalate + NAD+ (R00994, EC 1.1.1.85). Catalysed by 3-isopropylmalate dehydrogenase: leuB (M654_017425).
- UDP-alpha-D-galactose <=> UDP-glucose. UDP-glucose <=> UDP-alpha-D-galactose (R00291, EC 5.1.3.2). Catalysed by UDP-glucose 4-epimerase: galE (M654_001000), galE (M654_002220).
- alpha-Isopropylmalate <=> 2-Isopropylmaleate + H2O (R03968, EC 4.2.1.33). Catalysed by 3-isopropylmalate/(R)-2-methylmalate dehydratase small subunit: leuD.
- (2R,3S)-3-Isopropylmalate <=> 2-Isopropylmaleate + H2O (R04001, EC 4.2.1.33). Catalysed by 3-isopropylmalate/(R)-2-methylmalate dehydratase small subunit: leuD.
- (2R,3S)-3-Isopropylmalate <=> (2S)-2-Isopropyl-3-oxosuccinate. (2R,3S)-3-Isopropylmalate + NAD+ <=> (2S)-2-Isopropyl-3-oxosuccinate + NADH + H+ (R04426, EC 1.1.1.85). Catalysed by 3-isopropylmalate dehydrogenase: leuB.
- D-Ribose 5-phosphate + D-Glyceraldehyde 3-phosphate + L-Glutamine <=> Pyridoxal phosphate. D-Ribose 5-phosphate + D-Glyceraldehyde 3-phosphate + L-Glutamine <=> Pyridoxal phosphate + L-Glutamate + 3 H2O + Orthophosphate (R10089, EC 4.3.3.6). Catalysed by pyridoxal 5'-phosphate synthase pdxS subunit: pdxS (M654_000450); pyridoxal 5'-phosphate synthase pdxT subunit: pdxT (M654_000445).
- 2-Oxoadipate <=> Glutaryl-CoA. 2-Oxoadipate + CoA + NAD+ <=> Glutaryl-CoA + CO2 + NADH + H+ (R01933, EC 1.2.1.-). Catalysed by dihydrolipoyl dehydrogenase: lpdA; 2-oxoglutarate dehydrogenase E2 component (dihydrolipoamide succinyltransferase): odhB.
- Malonyl-[acyl-carrier protein] + Hexadecanoyl-[acp] <=> 3-Oxostearoyl-[acp]. Hexadecanoyl-[acp] + Malonyl-[acyl-carrier protein] <=> 3-Oxostearoyl-[acp] + Acyl-carrier protein + CO2 (R07762, EC 2.3.1.179). Catalysed by 3-oxoacyl-[acyl-carrier-protein] synthase II: fabF.
- (2E)-Octadecenoyl-[acp] <=> Octadecanoyl-[acyl-carrier protein]. (2E)-Octadecenoyl-[acp] + NADH + H+ <=> Octadecanoyl-[acyl-carrier protein] + NAD+ (R07765, EC 1.3.1.9). Catalysed by enoyl-[acyl-carrier protein] reductase I: fabI.
- Propanoyl-CoA <=> Propanoyl phosphate. Propanoyl-CoA + Orthophosphate <=> Propanoyl phosphate + CoA (R00921, EC 2.3.1.8). Catalysed by phosphate acetyltransferase: pta.
- Fumarate <=> L-Aspartate. L-Aspartate <=> Fumarate + Ammonia (R00490, EC 4.3.1.1). Catalysed by aspartate ammonia-lyase: aspA (M654_001790), aspA (M654_020950).
- L-Glutamate <=> L-Glutamine. L-Glutamine + H2O <=> L-Glutamate + Ammonia (R00256, EC 3.5.1.2, 6.3.5.5). Catalysed by carbamoyl-phosphate synthase large subunit: carB; carbamoyl-phosphate synthase small subunit: carA; phosphoribosylformylglycinamidine synthase subunit PurQ / glutaminase: purQ.
- L-Glutamate <=> D-Glutamate (R00260, EC 5.1.1.3). Catalysed by glutamate racemase: racE (M654_017505).
- 2-Oxoglutarate <=> L-Glutamate. 2 L-Glutamate + NADP+ <=> L-Glutamine + 2-Oxoglutarate + NADPH + H+ (R00114, EC 1.4.1.13). Catalysed by glutamate synthase (NADPH) large chain: gltB.
- Glyoxylate <=> Glycolate. Glycolate + Acceptor <=> Glyoxylate + Reduced acceptor (R00476, EC 1.1.99.14). Catalysed by glycolate dehydrogenase FAD-linked subunit: glcD.
- Pyruvate <=> Acetyl-CoA. Pyruvate + CoA + NAD+ <=> Acetyl-CoA + CO2 + NADH + H+ (R00209, EC 1.2.1.104). Catalysed by pyruvate dehydrogenase E1 component subunit beta: pdhB (M654_010235); dihydrolipoyl dehydrogenase: lpdA.
- Pyruvate <=> (S)-Lactate. (S)-Lactate + NAD+ <=> Pyruvate + NADH + H+ (R00703, EC 1.1.1.27). Catalysed by L-lactate dehydrogenase: M654_021795.
- Pyruvate <=> L-Cysteine. L-Cysteine + H2O <=> Hydrogen sulfide + Pyruvate + Ammonia (R00782, EC 4.4.1.13). Catalysed by cysteine-S-conjugate beta-lyase: metC.
- L-Cystine <=> Thiocysteine. L-Cystine + H2O <=> Pyruvate + Ammonia + Thiocysteine (R02408, EC 4.4.1.13). Catalysed by cysteine-S-conjugate beta-lyase: metC.
- D-Alanine <=> O-D-Alanyl-poly(ribitol phosphate). ATP + D-Alanine + Poly(ribitol phosphate) <=> AMP + Diphosphate + O-D-Alanyl-poly(ribitol phosphate) (R02718, EC 6.1.1.13). Catalysed by D-alanine--poly(phosphoribitol) ligase subunit 1: dltA (M654_002035); D-alanine--poly(phosphoribitol) ligase subunit 2: dltC (M654_002025).
- Phosphoenolpyruvate <=> Pyruvate. Nucleoside triphosphate + Pyruvate <=> NDP + Phosphoenolpyruvate (R02320, EC 2.7.1.40). Catalysed by pyruvate kinase: pyk.
- 2-Oxoglutarate <=> Succinyl-CoA. 2-Oxoglutarate + CoA + NAD+ <=> Succinyl-CoA + CO2 + NADH + H+ (R08549, EC 1.2.1.105). Catalysed by 2-oxoglutarate dehydrogenase E1 component: sucA; dihydrolipoyl dehydrogenase: lpdA; 2-oxoglutarate dehydrogenase E2 component (dihydrolipoamide succinyltransferase): odhB.
- D-Glutamate <=> D-Glutamine. D-Glutamine + H2O <=> D-Glutamate + Ammonia (R01579, EC 3.5.1.2). Catalysed by phosphoribosylformylglycinamidine synthase subunit PurQ / glutaminase: purQ.
- Itaconate <=> Itaconyl-CoA. ATP + Itaconate + CoA <=> ADP + Orthophosphate + Itaconyl-CoA (R02404, EC 6.2.1.5). Catalysed by succinyl-CoA synthetase alpha subunit: sucD; succinyl-CoA synthetase beta subunit: sucC.
- 2-Deoxy-5-keto-D-gluconic acid 6-phosphate <=> 2-Deoxy-5-keto-D-gluconic acid. 2-Deoxy-5-keto-D-gluconic acid + ATP <=> 2-Deoxy-5-keto-D-gluconic acid 6-phosphate + ADP (R05661, EC 2.7.1.92). Catalysed by 5-dehydro-2-deoxygluconokinase: iolC (M654_001185).
- GDP <=> GTP. GTP + Pyruvate <=> GDP + Phosphoenolpyruvate (R00430, EC 2.7.1.40). Catalysed by pyruvate kinase: pyk.
- Guanine <=> GMP. GMP + Diphosphate <=> Guanine + 5-Phospho-alpha-D-ribose 1-diphosphate (R01229, EC 2.4.2.8). Catalysed by hypoxanthine phosphoribosyltransferase: hpt (M654_000075).
- Xanthine <=> Xanthosine 5'-phosphate. Xanthosine 5'-phosphate + Diphosphate <=> Xanthine + 5-Phospho-alpha-D-ribose 1-diphosphate (R02142, EC 2.4.2.8). Catalysed by hypoxanthine phosphoribosyltransferase: hpt.
- Xanthosine <=> Xanthine. Xanthosine + Orthophosphate <=> Xanthine + alpha-D-Ribose 1-phosphate (R02297, EC 2.4.2.1). Catalysed by purine-nucleoside phosphorylase: deoD.
- Deoxyguanosine <=> Guanine. Deoxyguanosine + Orthophosphate <=> Guanine + 2-Deoxy-D-ribose 1-phosphate (R01969, EC 2.4.2.1). Catalysed by purine-nucleoside phosphorylase: deoD.
- Tetrahydrofolate <=> 10-Formyltetrahydrofolate. 10-Formyltetrahydrofolate + H2O <=> Formate + Tetrahydrofolate (R00944, EC 3.5.1.10). Catalysed by formyltetrahydrofolate deformylase: purU (M654_009465).
- Adenosine <=> Adenine. Adenosine + Orthophosphate <=> Adenine + alpha-D-Ribose 1-phosphate (R01561, EC 2.4.2.1). Catalysed by purine-nucleoside phosphorylase: deoD.
- dATP <=> dADP. dATP + Pyruvate <=> dADP + Phosphoenolpyruvate (R01138, EC 2.7.1.40). Catalysed by pyruvate kinase: pyk.
- Deoxyadenosine <=> Adenine. Deoxyadenosine + Orthophosphate <=> Adenine + 2-Deoxy-D-ribose 1-phosphate (R02557, EC 2.4.2.1). Catalysed by purine-nucleoside phosphorylase: deoD.
- Hypoxanthine <=> Deoxyinosine. Deoxyinosine + Orthophosphate <=> Hypoxanthine + 2-Deoxy-D-ribose 1-phosphate (R02748, EC 2.4.2.1). Catalysed by purine-nucleoside phosphorylase: deoD.
- IMP <=> Hypoxanthine. IMP + Diphosphate <=> Hypoxanthine + 5-Phospho-alpha-D-ribose 1-diphosphate (R01132, EC 2.4.2.8). Catalysed by hypoxanthine phosphoribosyltransferase: hpt.
- IMP <=> GMP. IMP + Ammonia + NADP+ <=> GMP + NADPH + H+ (R01134, EC 1.7.1.7). Catalysed by GMP reductase: guaC (M654_007855).
- D-Fructose 1-phosphate <=> D-Fructose 1,6-bisphosphate. ATP + D-Fructose 1-phosphate <=> ADP + D-Fructose 1,6-bisphosphate (R13203, EC 2.7.1.56). Catalysed by 1-phosphofructokinase: pfkB (M654_010135).
- D-Mannose <=> D-Mannose 6-phosphate. Protein N(pi)-phospho-L-histidine + D-Mannose <=> Protein histidine + D-Mannose 6-phosphate (R02630, EC 2.7.1.191). Catalysed by mannose PTS system EIID component: M654_012300.
- CMP <=> Cytidine. ATP + Cytidine <=> ADP + CMP (R00513, EC 2.7.1.48). Catalysed by uridine kinase: udk (M654_016945).
- CMP <=> Cytidine. UTP + Cytidine <=> UDP + CMP (R00516). Catalysed by uridine kinase: udk.
- CMP <=> Cytidine. GTP + Cytidine <=> GDP + CMP (R00517, EC 2.7.1.48). Catalysed by uridine kinase: udk.
- CMP <=> Cytidine. dATP + Cytidine <=> dADP + CMP (R01548). Catalysed by uridine kinase: udk.
- CMP <=> Cytidine. dGTP + Cytidine <=> dGDP + CMP (R02091). Catalysed by uridine kinase: udk.
- CMP <=> Cytidine. dCTP + Cytidine <=> dCDP + CMP (R02371). Catalysed by uridine kinase: udk.
- CMP <=> Cytidine. dUTP + Cytidine <=> dUDP + CMP (R02372). Catalysed by uridine kinase: udk.
- L-Lysine <=> (3S)-3,6-Diaminohexanoate (R00461, EC 5.4.3.2). Catalysed by lysine 2,3-aminomutase: ablA (M654_013995).
- Uroporphyrinogen I <=> Coproporphyrinogen I. Uroporphyrinogen I <=> Coproporphyrinogen I + 4 CO2 (R04972, EC 4.1.1.37). Catalysed by uroporphyrinogen decarboxylase: hemE.
- alpha-D-Ribose 1-phosphate <=> D-Ribose 5-phosphate (R01057, EC 5.4.2.7). Catalysed by phosphopentomutase: deoB (M654_014990).
- UMP <=> Uracil. UMP + Diphosphate <=> Uracil + 5-Phospho-alpha-D-ribose 1-diphosphate (R00966, EC 2.4.2.9). Catalysed by uracil phosphoribosyltransferase: upp (M654_002680); pyrimidine operon attenuation protein / uracil phosphoribosyltransferase: pyrR (M654_010675).
- UMP <=> Uridine. UTP + Uridine <=> UDP + UMP (R00967). Catalysed by uridine kinase: udk.
- UMP <=> Uridine. GTP + Uridine <=> GDP + UMP (R00968, EC 2.7.1.48). Catalysed by uridine kinase: udk.
- UMP <=> Uridine. ITP + Uridine <=> IDP + UMP (R00970). Catalysed by uridine kinase: udk.
- UMP <=> Uridine. dGTP + Uridine <=> dGDP + UMP (R01880). Catalysed by uridine kinase: udk.
- UMP <=> Uridine. dTTP + Uridine <=> dTDP + UMP (R02097). Catalysed by uridine kinase: udk.
- UMP <=> Uridine. dCTP + Uridine <=> dCDP + UMP (R02327). Catalysed by uridine kinase: udk.
- UMP <=> Uridine. dUTP + Uridine <=> dUDP + UMP (R02332). Catalysed by uridine kinase: udk.
- Links Menaquinol and Menaquinone. 2 Menaquinol + Oxygen + n H+ <=> 2 Menaquinone + 2 H2O + n H+ (R09492, EC 7.1.1.5). Catalysed by cytochrome aa3-600 menaquinol oxidase subunit III: qoxC (M654_002235).
- L-Homocysteine <=> L-Methionine. S-Methyl-L-methionine + L-Homocysteine <=> 2 L-Methionine (R11063, EC 2.1.1.10). Catalysed by homocysteine S-methyltransferase: mmuM (M654_022360).
- Nicotinate D-ribonucleoside <=> Nicotinate. Nicotinate D-ribonucleoside + Orthophosphate <=> Nicotinate + alpha-D-Ribose 1-phosphate + H+ (R02295, EC 2.4.2.1). Catalysed by purine-nucleoside phosphorylase: deoD.
- dGDP <=> dGTP. dGTP + Pyruvate <=> dGDP + Phosphoenolpyruvate (R01858, EC 2.7.1.40). Catalysed by pyruvate kinase: pyk.
- O-Phospho-L-serine <=> L-Cysteine. O-Phospho-L-serine + Hydrogen sulfide <=> L-Cysteine + Orthophosphate (R07274, EC 2.5.1.47). Catalysed by cysteine synthase: cysK.
- Urea <=> HCO3-. Urea + 2 H2O <=> HCO3- + 2 Ammonia (R13420, EC 3.5.1.5). Catalysed by urease subunit alpha: ureC (M654_011935).
- D-Tagatose 6-phosphate <=> D-Tagatose 1,6-bisphosphate. D-Tagatose 6-phosphate + ATP <=> D-Tagatose 1,6-bisphosphate + ADP (R03236, EC 2.7.1.11). Catalysed by 6-phosphofructokinase 1: pfkA.
- D-Tagatose 6-phosphate <=> D-Tagatose 1,6-bisphosphate. CTP + D-Tagatose 6-phosphate <=> CDP + D-Tagatose 1,6-bisphosphate (R03237, EC 2.7.1.11). Catalysed by 6-phosphofructokinase 1: pfkA.
- D-Tagatose 6-phosphate <=> D-Tagatose 1,6-bisphosphate. UTP + D-Tagatose 6-phosphate <=> UDP + D-Tagatose 1,6-bisphosphate (R03238, EC 2.7.1.11). Catalysed by 6-phosphofructokinase 1: pfkA.
- D-Tagatose 6-phosphate <=> D-Tagatose 1,6-bisphosphate. ITP + D-Tagatose 6-phosphate <=> IDP + D-Tagatose 1,6-bisphosphate (R03239, EC 2.7.1.11). Catalysed by 6-phosphofructokinase 1: pfkA.
- sn-Glycerol 3-phosphate <=> Glycerol. ATP + Glycerol <=> ADP + sn-Glycerol 3-phosphate (R00847, EC 2.7.1.30). Catalysed by glycerol kinase: glpK (M654_006865).
- CDP-diacylglycerol <=> Phosphatidylglycerophosphate. CDP-diacylglycerol + sn-Glycerol 3-phosphate <=> CMP + Phosphatidylglycerophosphate (R01801, EC 2.7.8.5). Catalysed by CDP-diacylglycerol---glycerol-3-phosphate 3-phosphatidyltransferase: pgsA (M654_011410).
- L-Asparagine <=> L-Aspartate. ATP + L-Aspartate + L-Glutamine + H2O <=> AMP + Diphosphate + L-Asparagine + L-Glutamate (R00578, EC 6.3.5.4). Catalysed by asparagine synthase (glutamine-hydrolysing): asnB (M654_007710), asnB (M654_018570).
- Acyl-[acyl-carrier protein] <=> trans-2,3-Dehydroacyl-[acyl-carrier protein]. Acyl-[acyl-carrier protein] + NADP+ <=> trans-2,3-Dehydroacyl-[acyl-carrier protein] + NADPH + H+ (R01404, EC 1.3.1.10). Catalysed by enoyl-[acyl-carrier protein] reductase I: fabI.
- Nicotinamide-beta-riboside <=> Nicotinamide. Nicotinamide-beta-riboside + Orthophosphate <=> Nicotinamide + alpha-D-Ribose 1-phosphate (R02294, EC 2.4.2.1). Catalysed by purine-nucleoside phosphorylase: deoD.
- Deoxyuridine <=> Uracil. Deoxyuridine + Orthophosphate <=> Uracil + 2-Deoxy-D-ribose 1-phosphate (R02484, EC 2.4.2.1). Catalysed by purine-nucleoside phosphorylase: deoD.
- 2-Deoxy-D-ribose 1-phosphate <=> 2-Deoxy-D-ribose 5-phosphate (R02749, EC 5.4.2.7). Catalysed by phosphopentomutase: deoB.
- 3-Mercaptolactate <=> Mercaptopyruvate. 3-Mercaptolactate + NAD+ <=> Mercaptopyruvate + NADH + H+ (R03104, EC 1.1.1.27). Catalysed by L-lactate dehydrogenase: M654_021795.
- Carbamate <=> Carbamoyl phosphate. ATP + Carbamate <=> ADP + Carbamoyl phosphate (R01395, EC 6.3.5.5). Catalysed by carbamoyl-phosphate synthase large subunit: carB; carbamoyl-phosphate synthase small subunit: carA.
- Glutaminyl-tRNA <=> L-Glutamyl-tRNA(Gln). Glutaminyl-tRNA + L-Glutamate + Orthophosphate + ADP <=> L-Glutamyl-tRNA(Gln) + L-Glutamine + ATP + H2O (R03905, EC 6.3.5.7). Catalysed by aspartyl-tRNA(Asn)/glutamyl-tRNA(Gln) amidotransferase subunit B: gatB (M654_019870); aspartyl-tRNA(Asn)/glutamyl-tRNA(Gln) amidotransferase subunit C: gatC (M654_019880).
- L-Selenocystathionine <=> Selenohomocysteine. L-Selenocystathionine + H2O <=> Selenohomocysteine + Ammonia + Pyruvate (R04941, EC 4.4.1.13). Catalysed by cysteine-S-conjugate beta-lyase: metC.
- Acyl-[acyl-carrier protein] + Malonyl-[acyl-carrier protein] <=> 3-Oxoacyl-[acyl-carrier protein] + CO2 + Acyl-carrier protein (R02768, EC 2.3.1.179). Catalysed by 3-oxoacyl-[acyl-carrier-protein] synthase II: fabF.

Other genes on the map:
- atpE (M654_002695): F-type H+-transporting ATPase subunit c [K02110]
- atpA (M654_002710): F-type H+/Na+-transporting ATPase subunit alpha [K02111; EC 7.1.2.2, 7.2.2.1]
- atpD (M654_002720): F-type H+/Na+-transporting ATPase subunit beta [K02112; EC 7.1.2.2, 7.2.2.1]
- ctaD (M654_010390): cytochrome c oxidase subunit I [K02274; EC 7.1.1.9]
- ctaF (M654_010400): cytochrome c oxidase subunit IV [K02277; EC 7.1.1.9]
- qcrB (M654_014485): quinol---cytochrome c reductase cytochrome b subunit, bacillus type [K03887; EC 7.1.1.8]
- M654_015935: penicillin-binding protein 2 [K21465]

This pathway is Metabolic pathways - Bacillus sp. NSP9.1.
KEGG pathway banp01100

Modules complete in this genome:
- Cysteine biosynthesis, serine => cysteine (M00021)
- De novo purine biosynthesis, PRPP + glutamine => IMP (M00048)
- Adenine ribonucleotide biosynthesis, IMP => ADP,ATP (M00049)
- Formaldehyde assimilation, ribulose monophosphate pathway (M00345)
- Citrate cycle, first carbon oxidation, oxaloacetate => 2-oxoglutarate (M00010)
- Citrate cycle, second carbon oxidation, 2-oxoglutarate => oxaloacetate (M00011)
- Cytochrome bc1 complex respiratory unit (M00151)
- Cytochrome c oxidase, prokaryotes (M00155)
- Cytochrome aa3-600 menaquinol oxidase (M00416)
- Isoleucine biosynthesis, threonine => 2-oxobutanoate => isoleucine (M00570)
- F-type ATPase, prokaryotes and chloroplasts (M00157)
- Phosphate acetyltransferase-acetate kinase pathway, acetyl-CoA => acetate (M00579)
- UDP-GlcNAc biosynthesis, prokaryotes, Fru-6P => UDP-GlcNAc (M00909)
- Pyridoxal phosphate biosynthesis, R5P + glyceraldehyde-3P + glutamine => pyridoxal-P (M00916)
- UDP-MurNAc biosynthesis, Fru-6P => UDP-MurNAc (M00995)
- PreQ1 biosynthesis, GTP => 7-Aminomethyl-7-deazaguanine (M00988)
